Mannan Metabolism in Plesiomonas shigelloides NCTC10360
Subsystem of EMBL GEMs Plesiomonas shigelloides NCTC10360, a genome-scale metabolic model of Plesiomonas shigelloides NCTC10360. It holds 3 reactions and 1 gene.
The model file names no subsystems; reactions are grouped by the subsystem or pathway that their identifiers have in BiGG, VMH, KEGG or MetaCyc, so a group may be only a fragment of its pathway.

1. Mannase (MANA3)
   H2O + Mannotetraose => D-Mannose + Mannotriose (beta-1,4)  (cytosol)
   Genes: WP_064977716.1

2. Mannase (MANA2)
   H2O + Mannotriose (beta-1,4) => D-Mannose + Mannobiose (beta-1,4)  (cytosol)
   Genes: WP_064977716.1

3. Mannase (MANA1)
   H2O + Mannobiose (beta-1,4) => 2 D-Mannose  (cytosol)
   Genes: WP_064977716.1